One subsystem of Path2Models BMID000000140252, a genome-scale metabolic model of Syntrophobacter fumaroxidans (strain DSM 10017 / MPOB): 2 reactions and 5 genes.
The model assigns no subsystems; reactions are grouped by the KEGG pathway of their KEGG reaction, so a group may be only a fragment of its pathway. Arrows are two-way because the pipeline did not curate directions.

1. D-Ribulose-5-phosphate 3-epimerase, EC 5.1.3.1
   D-xylulose 5-phosphate(2-) ⇌ D-ribulose 5-phosphate(2-)  (intracellular)
   Genes: Sfum_1951 or MetaCyc_GH6P_1988_MONOMER

2. UDP-glucose:NAD+ 6-oxidoreductase, EC 1.1.1.22
   H2O + UDP-D-glucose(2-) + 2 NAD(+) ⇌ 3 H(+) + 2 NADH(2-) + UDP-alpha-D-glucuronate(3-)  (intracellular)
   Genes: Sfum_3370 or MetaCyc_GH6P_3410_MONOMER or MetaCyc_GH6P_3424_MONOMER

Subsystem: Pentose and glucuronate interconversions